One subsystem of AGORA2 Bradyrhizobium japonicum USDA 124, a genome-scale metabolic model of Bradyrhizobium japonicum USDA 124, version 2.01: 8 reactions and 40 genes.

- Acetoacetate + ATP + CoA -> Acetoacetyl-CoA + AMP + Diphosphate in the cytosol. Acetoacetyl Coenzyme A:Acetate Coa-Transferase (EC 6.2.1.16), encoded by B370_RS0111190 and (B370_RS0126135 or B370_RS0116100 or B370_RS0118720 or B370_RS0131245 or B370_RS0141755 or B370_RS0136640 or B370_RS0118650 or B370_RS0136065 or B370_RS0143725 or B370_RS0138770 or B370_RS0112950 or B370_RS0131170 or B370_RS0113250 or B370_RS0107125 or B370_RS0135935 or B370_RS0138785 or B370_RS0118985 or B370_RS0127670 or B370_RS0129310 or B370_RS0129630 or B370_RS0112600 or B370_RS0102675 or B370_RS47335 or B370_RS0121990 or B370_RS0111200 or B370_RS0124790 or B370_RS0127155 or B370_RS0122485 or B370_RS0102025).
- Succinyl-CoA <-> (R)-methylmalonyl-CoA(5-) in the cytosol. Methylmalonyl-CoA mutase (EC 5.4.99.2), encoded by B370_RS0138245.
- (R)-methylmalonyl-CoA(5-) <-> (S)-methylmalonyl-CoA(5-) in the cytosol. methylmalonyl-CoA epimerase (EC 5.1.99.1), encoded by B370_RS0108095.
- ATP + CoA + Propionate -> ADP + phosphate + Propanoyl-CoA in the cytosol. Acetate Coenzyme A Ligase (ADP-Forming) (EC 6.2.1.13), encoded by (B370_RS0115285 or B370_RS0125520 or B370_RS0122155) and unknown gene.
- H2O + Oxaloacetate + Propanoyl-CoA -> 2-methylcitrate(3-) + CoA + H+ in the cytosol. 2-Methylcitrate Synthase (EC 2.3.3.5), encoded by B370_RS0113765.
- ATP + Bicarbonate + Propanoyl-CoA -> ADP + H+ + (S)-methylmalonyl-CoA(5-) + phosphate in the cytosol. Propionyl-CoA carboxylase (EC 6.4.1.3), encoded by B370_RS0133910.
- phosphate + Propanoyl-CoA -> CoA + Propanoyl phosphate in the cytosol. Phosphate acetyltransferase (EC 2.3.1.8), encoded by B370_RS0111785.
- ADP + Propanoyl phosphate <-> ATP + Propionate in the cytosol. Propionate kinase (EC 2.7.2.1), encoded by B370_RS0143140 or B370_RS0111780.

Subsystem: Propanoate metabolism